Metabolic pathways - Pseudoduganella plicata (part 3 of 8)
KEGG pathway mpli01100
Organism: Pseudoduganella plicata (Prokaryotes > Bacteria > Betaproteobacteria > Pseudoduganella)
Projected from a reference pathway through KEGG orthologs, so not all of it need apply to this organism.

## Coenzyme A biosynthesis, pantothenate => CoA (module M00120, complete in this genome)
Step 5: Dephospho-CoA <=> CoA. ATP + Dephospho-CoA <=> ADP + CoA (R00130, EC 2.7.1.24). Catalysed by dephospho-CoA kinase: E1742_21255.

## Biotin biosynthesis, pimeloyl-ACP/CoA => biotin (module M00123, complete in this genome)
Step 1: Pimeloyl-[acyl-carrier protein] <=> 8-Amino-7-oxononanoate. Pimeloyl-[acyl-carrier protein] + L-Alanine <=> 8-Amino-7-oxononanoate + Acyl-carrier protein + CO2 (R10124, EC 2.3.1.47). Catalysed by 8-amino-7-oxononanoate synthase: E1742_02090, bioF (E1742_16565).
Step 2: New starting compound: Pimeloyl-CoA <=> 8-Amino-7-oxononanoate. Pimeloyl-CoA + L-Alanine <=> 8-Amino-7-oxononanoate + CoA + CO2 (R03210, EC 2.3.1.47). Catalysed by 8-amino-7-oxononanoate synthase: E1742_02090, bioF.
Step 3: 8-Amino-7-oxononanoate <=> 7,8-Diaminononanoate. S-Adenosyl-L-methionine + 8-Amino-7-oxononanoate <=> S-Adenosyl-4-methylthio-2-oxobutanoate + 7,8-Diaminononanoate (R03231, EC 2.6.1.62). Catalysed by adenosylmethionine---8-amino-7-oxononanoate aminotransferase: E1742_16570.
Step 4: 7,8-Diaminononanoate <=> Dethiobiotin. ATP + 7,8-Diaminononanoate + CO2 <=> ADP + Orthophosphate + Dethiobiotin (R03182, EC 6.3.3.3). Catalysed by dethiobiotin synthetase: bioD (E1742_16560).
Step 5: Dethiobiotin <=> Biotin. Dethiobiotin + Sulfur donor + 2 S-Adenosyl-L-methionine + 2 e- + 2 H+ <=> Biotin + 2 L-Methionine + 2 5'-Deoxyadenosine (R01078, EC 2.8.1.6). Catalysed by biotin synthase: bioB (E1742_16555).

## Galactonate degradation, De Ley-Doudoroff pathway, galactonate => glycerate-3P (module M00552, complete in this genome)
Step 1: D-Galactonate <=> 2-Dehydro-3-deoxy-D-galactonate. D-Galactonate <=> 2-Dehydro-3-deoxy-D-galactonate + H2O (R03033, EC 4.2.1.6). Catalysed by galactonate dehydratase: dgoD (E1742_15755).
Step 2: 2-Dehydro-3-deoxy-D-galactonate <=> 2-Dehydro-3-deoxy-6-phospho-D-galactonate. ATP + 2-Dehydro-3-deoxy-D-galactonate <=> ADP + 2-Dehydro-3-deoxy-6-phospho-D-galactonate (R03387, EC 2.7.1.58). Catalysed by 2-dehydro-3-deoxygalactonokinase: E1742_15750.
Step 3: 2-Dehydro-3-deoxy-6-phospho-D-galactonate <=> D-Glyceraldehyde 3-phosphate. 2-Dehydro-3-deoxy-6-phospho-D-galactonate <=> Pyruvate + D-Glyceraldehyde 3-phosphate (R01064, EC 4.1.2.21). Catalysed by 2-dehydro-3-deoxyphosphogalactonate aldolase: E1742_15745.
Step 4: D-Glyceraldehyde 3-phosphate <=> 3-Phospho-D-glyceroyl phosphate. Reaction R01061 (gap), as in step 6 of module M00001.
Step 5: 3-Phospho-D-glyceroyl phosphate <=> 3-Phospho-D-glycerate. Reaction R01512 (E1742_13360), as in step 7 of module M00001.

## Arginine succinyltransferase pathway, arginine => glutamate (module M00879, complete in this genome)
Step 1: L-Arginine <=> N2-Succinyl-L-arginine. Succinyl-CoA + L-Arginine <=> CoA + N2-Succinyl-L-arginine (R00832, EC 2.3.1.109). Catalysed by arginine N-succinyltransferase: astA (E1742_14540), E1742_14545.
Step 2: N2-Succinyl-L-arginine <=> N2-Succinyl-L-ornithine. N2-Succinyl-L-arginine + 2 H2O <=> N2-Succinyl-L-ornithine + CO2 + 2 Ammonia (R04189, EC 3.5.3.23). Catalysed by succinylarginine dihydrolase: astB (E1742_14530).
Step 3: N2-Succinyl-L-ornithine <=> N-Succinyl-L-glutamate 5-semialdehyde. N2-Succinyl-L-ornithine + 2-Oxoglutarate <=> N-Succinyl-L-glutamate 5-semialdehyde + L-Glutamate (R04217, EC 2.6.1.81). Catalysed by succinylornithine aminotransferase: astC (E1742_14550).
Step 4: N-Succinyl-L-glutamate 5-semialdehyde <=> N-Succinyl-L-glutamate. N-Succinyl-L-glutamate 5-semialdehyde + NAD+ + H2O <=> N-Succinyl-L-glutamate + NADH + H+ (R05049, EC 1.2.1.71). Catalysed by succinylglutamic semialdehyde dehydrogenase: astD (E1742_14535).
Step 5: N-Succinyl-L-glutamate <=> L-Glutamate. N-Succinyl-L-glutamate + H2O <=> L-Glutamate + Succinate (R00411, EC 3.5.1.96). Catalysed by succinylglutamate desuccinylase: E1742_14520.

## Molybdenum cofactor biosynthesis, GTP => molybdenum cofactor (module M00880, complete in this genome)
Step 1: GTP <=> (8S)-3',8-Cyclo-7,8-dihydroguanosine 5'-triphosphate. GTP + S-Adenosyl-L-methionine + Reduced acceptor <=> (8S)-3',8-Cyclo-7,8-dihydroguanosine 5'-triphosphate + 5'-Deoxyadenosine + L-Methionine + Acceptor (R09394, EC 4.1.99.22). Catalysed by GTP 3',8-cyclase: moaA (E1742_10080).
Step 2: (8S)-3',8-Cyclo-7,8-dihydroguanosine 5'-triphosphate <=> Precursor Z. (8S)-3',8-Cyclo-7,8-dihydroguanosine 5'-triphosphate + H2O <=> Precursor Z + Diphosphate (R11372, EC 4.6.1.17). Catalysed by cyclic pyranopterin monophosphate synthase: moaC (E1742_13400).
Step 3: Precursor Z <=> Molybdopterin. Precursor Z + 2 Thiocarboxy-[sulfur-carrier protein] <=> Molybdopterin + 2 Sulfur-carrier protein (R09395, EC 2.8.1.12). Catalysed by molybdopterin synthase catalytic subunit: moaE (E1742_06745).
Step 4: Molybdopterin <=> Adenylated molybdopterin. ATP + Molybdopterin <=> Diphosphate + Adenylated molybdopterin (R09726, EC 2.7.7.75). Catalysed by molybdopterin adenylyltransferase: E1742_12770.
Step 5: Adenylated molybdopterin <=> Molybdoenzyme molybdenum cofactor. Adenylated molybdopterin + Molybdate <=> Molybdoenzyme molybdenum cofactor + AMP + H2O (R09735, EC 2.10.1.1). Catalysed by molybdopterin molybdotransferase: E1742_03325, mobA (E1742_10085).

## Methionine degradation (module M00035, complete in this genome)
Step 1: L-Methionine <=> S-Adenosyl-L-methionine. Orthophosphate + Diphosphate + S-Adenosyl-L-methionine <=> ATP + L-Methionine + H2O (R00177, EC 2.5.1.6). Catalysed by S-adenosylmethionine synthetase: E1742_18015.
Step 2: S-Adenosyl-L-methionine <=> S-Adenosyl-L-homocysteine. S-Adenosyl-L-methionine + DNA cytosine <=> S-Adenosyl-L-homocysteine + 5-Methylcytosine in DNA (R04858, EC 2.1.1.37). Catalysed by DNA (cytosine-5)-methyltransferase 1: E1742_11560, E1742_11565.
Step 3: S-Adenosyl-L-homocysteine <=> L-Homocysteine. S-Adenosyl-L-homocysteine + H2O <=> Adenosine + L-Homocysteine (R00192, EC 3.13.2.1). Catalysed by adenosylhomocysteinase: E1742_18020.
Step 4: L-Serine + L-Homocysteine <=> L-Cystathionine. L-Serine + L-Homocysteine <=> L-Cystathionine + H2O (R01290, EC 4.2.1.22). Catalysed by cystathionine beta-synthase: E1742_01225.

## Adenine ribonucleotide biosynthesis, IMP => ADP,ATP (module M00049, complete in this genome)
Step 1: IMP <=> N6-(1,2-Dicarboxyethyl)-AMP. GTP + IMP + L-Aspartate <=> GDP + Orthophosphate + N6-(1,2-Dicarboxyethyl)-AMP (R01135, EC 6.3.4.4). Catalysed by adenylosuccinate synthase: E1742_08180.
Step 2: N6-(1,2-Dicarboxyethyl)-AMP <=> AMP. N6-(1,2-Dicarboxyethyl)-AMP <=> Fumarate + AMP (R01083, EC 4.3.2.2). Catalysed by adenylosuccinate lyase: purB.
Step 3: AMP <=> ADP. ATP + AMP <=> 2 ADP (R00127, EC 2.7.4.3). Catalysed by adenylate kinase: E1742_23255.
Step 4: ADP <=> ATP. ATP + NDP <=> ADP + Nucleoside triphosphate (R00331, EC 2.7.4.6). Catalysed by nucleoside-diphosphate kinase: E1742_08250.

## CMP-KDO biosynthesis, ribulose-5P => CMP-KDO (module M00063, complete in this genome)
Step 1: D-Ribulose 5-phosphate <=> D-Arabinose 5-phosphate. D-Arabinose 5-phosphate <=> D-Ribulose 5-phosphate (R01530, EC 5.3.1.13). Catalysed by arabinose-5-phosphate isomerase: E1742_18905.
Step 2: D-Arabinose 5-phosphate <=> 3-Deoxy-D-manno-octulosonate 8-phosphate. 3-Deoxy-D-manno-octulosonate 8-phosphate + Orthophosphate <=> Phosphoenolpyruvate + D-Arabinose 5-phosphate + H2O (R03254, EC 2.5.1.55). Catalysed by 2-dehydro-3-deoxyphosphooctonate aldolase (KDO 8-P synthase): E1742_09270.
Step 3: 3-Deoxy-D-manno-octulosonate 8-phosphate <=> 3-Deoxy-D-manno-octulosonate. 3-Deoxy-D-manno-octulosonate 8-phosphate + H2O <=> 3-Deoxy-D-manno-octulosonate + Orthophosphate (R03350, EC 3.1.3.45). Catalysed by 3-deoxy-D-manno-octulosonate 8-phosphate phosphatase (KDO 8-P phosphatase): E1742_18910.
Step 4: 3-Deoxy-D-manno-octulosonate <=> CMP-3-deoxy-D-manno-octulosonate. CTP + 3-Deoxy-D-manno-octulosonate <=> Diphosphate + CMP-3-deoxy-D-manno-octulosonate (R03351, EC 2.7.7.38). Catalysed by 3-deoxy-manno-octulosonate cytidylyltransferase (CMP-KDO synthetase): kdsB (E1742_23250).

## Glycine cleavage system (module M00621, complete in this genome)
Step 1: Glycine + Lipoylprotein <=> [Protein]-S8-aminomethyldihydrolipoyllysine + CO2 (R03425, EC 1.4.4.2). Catalysed by glycine cleavage system P protein (glycine dehydrogenase): gcvP (E1742_05000).
Step 2: [Protein]-S8-aminomethyldihydrolipoyllysine + Tetrahydrofolate <=> Dihydrolipoylprotein + 5,10-Methylenetetrahydrofolate + Ammonia (R04125, EC 2.1.2.10). Catalysed by glycine cleavage system T protein (aminomethyltransferase): gcvT (E1742_04990).
Step 3: Dihydrolipoylprotein <=> Lipoylprotein. Dihydrolipoylprotein + NAD+ <=> Lipoylprotein + NADH + H+ (R03815, EC 1.8.1.4). Catalysed by dihydrolipoyl dehydrogenase: lpdA, E1742_16975.
Step 4: From the substrate of step 2: Glycine + Tetrahydrofolate <=> Ammonia + 5,10-Methylenetetrahydrofolate. Glycine + Tetrahydrofolate + NAD+ <=> 5,10-Methylenetetrahydrofolate + Ammonia + CO2 + NADH + H+ (R01221, EC 1.4.1.27). Catalysed by glycine cleavage system P protein (glycine dehydrogenase): gcvP; dihydrolipoyl dehydrogenase: lpdA, E1742_16975; glycine cleavage system T protein (aminomethyltransferase): gcvT; glycine cleavage system H protein: gcvH (E1742_04995).

## Galactose degradation, Leloir pathway, galactose => alpha-D-glucose-1P (module M00632, complete in this genome)
Step 1: D-Galactose <=> alpha-D-Galactose (R10619, EC 5.1.3.3). Catalysed by aldose 1-epimerase: E1742_06280, E1742_06450, E1742_13135.
Step 2: alpha-D-Galactose <=> alpha-D-Galactose 1-phosphate. ATP + alpha-D-Galactose <=> ADP + alpha-D-Galactose 1-phosphate (R01092, EC 2.7.1.6). Catalysed by galactokinase: galK (E1742_03465), galK (E1742_04155).
Step 3: alpha-D-Galactose 1-phosphate + UDP-glucose <=> UDP-alpha-D-galactose + D-Glucose 1-phosphate. UDP-glucose + alpha-D-Galactose 1-phosphate <=> D-Glucose 1-phosphate + UDP-alpha-D-galactose (R00955, EC 2.7.7.12). Catalysed by UDPglucose--hexose-1-phosphate uridylyltransferase: E1742_04160.
Step 4: UDP-alpha-D-galactose <=> UDP-glucose. UDP-glucose <=> UDP-alpha-D-galactose (R00291, EC 5.1.3.2). Catalysed by UDP-glucose 4-epimerase: galE (E1742_23465).

## Leucine biosynthesis, 2-oxoisovalerate => 2-oxoisocaproate (module M00432, complete in this genome)
Step 1: 3-Methyl-2-oxobutanoic acid + Acetyl-CoA <=> alpha-Isopropylmalate. alpha-Isopropylmalate + CoA <=> Acetyl-CoA + 3-Methyl-2-oxobutanoic acid + H2O (R01213, EC 2.3.3.13). Catalysed by 2-isopropylmalate synthase: E1742_07785, leuA (E1742_25415).
Step 2: alpha-Isopropylmalate => (2R,3S)-3-Isopropylmalate. alpha-Isopropylmalate <=> 2-Isopropylmaleate + H2O (R03968, EC 4.2.1.33). Catalysed by 3-isopropylmalate/(R)-2-methylmalate dehydratase large subunit: leuC (E1742_08945); 3-isopropylmalate/(R)-2-methylmalate dehydratase small subunit: leuD (E1742_08935). Then: (2R,3S)-3-Isopropylmalate <=> 2-Isopropylmaleate + H2O (R04001, EC 4.2.1.33). Catalysed by 3-isopropylmalate/(R)-2-methylmalate dehydratase large subunit: leuC; 3-isopropylmalate/(R)-2-methylmalate dehydratase small subunit: leuD.
Step 3: (2R,3S)-3-Isopropylmalate <=> 4-Methyl-2-oxopentanoate. (2R,3S)-3-Isopropylmalate + NAD+ <=> (2S)-2-Isopropyl-3-oxosuccinate + NADH + H+ (R04426, EC 1.1.1.85). Catalysed by 3-isopropylmalate dehydrogenase: leuB (E1742_08930). Then: 4-Methyl-2-oxopentanoate + CO2 <=> (2S)-2-Isopropyl-3-oxosuccinate (R01652). Non-enzymatic.

## Fatty acid biosynthesis, initiation (module M00082, complete in this genome)
Step 1: Acetyl-CoA <=> Malonyl-CoA. ATP + Acetyl-CoA + HCO3- <=> ADP + Orthophosphate + Malonyl-CoA (R00742, EC 6.4.1.2). Catalysed by acetyl-CoA carboxylase, biotin carboxylase subunit: accC (E1742_12240); acetyl-CoA carboxylase carboxyl transferase subunit alpha: E1742_00015; acetyl-CoA carboxylase carboxyl transferase subunit beta: E1742_08895; acetyl-CoA carboxylase biotin carboxyl carrier protein: E1742_12235.
Step 2: Malonyl-CoA <=> Malonyl-[acyl-carrier protein]. Malonyl-CoA + Acyl-carrier protein <=> CoA + Malonyl-[acyl-carrier protein] (R01626, EC 2.3.1.39). Catalysed by [acyl-carrier-protein] S-malonyltransferase: fabD (E1742_06640), E1742_15270.
Step 3: From the substrate of step 1: Acetyl-CoA <=> Acetyl-[acyl-carrier protein]. Reaction R01624. No gene is listed for this step.
Step 4: Acetyl-[acyl-carrier protein] + Malonyl-[acyl-carrier protein] <=> Acetoacetyl-[acp]. Reaction R04355 (E1742_21165, fabF), as in step 1 of module M00083.
  Alternative to steps 3-4: Acetyl-CoA + Malonyl-[acyl-carrier protein] <=> Acetoacetyl-[acp]. Acetyl-CoA + Malonyl-[acyl-carrier protein] <=> Acetoacetyl-[acp] + CoA + CO2 (R10707, EC 2.3.1.180). Catalysed by 3-oxoacyl-[acyl-carrier-protein] synthase III: E1742_05385, E1742_05395, E1742_06645.

## dTDP-L-Rha biosynthesis, Glc-1P => dTDP-L-Rha (module M00793, complete in this genome)
Step 1: D-Glucose 1-phosphate <=> dTDP-glucose. dTTP + D-Glucose 1-phosphate <=> Diphosphate + dTDP-glucose (R02328, EC 2.7.7.24). Catalysed by glucose-1-phosphate thymidylyltransferase: rfbA (E1742_12075).
Step 2: dTDP-glucose <=> dTDP-4-oxo-6-deoxy-D-glucose. dTDP-glucose <=> dTDP-4-oxo-6-deoxy-D-glucose + H2O (R06513, EC 4.2.1.46). Catalysed by dTDP-glucose 4,6-dehydratase: rfbB (E1742_12080).
Step 3: dTDP-4-oxo-6-deoxy-D-glucose <=> dTDP-4-dehydro-beta-L-rhamnose (R06514, EC 5.1.3.13). Catalysed by dTDP-4-dehydrorhamnose 3,5-epimerase: rfbC (E1742_12070).
Step 4: dTDP-4-dehydro-beta-L-rhamnose <=> dTDP-L-rhamnose. dTDP-L-rhamnose + NADP+ <=> dTDP-4-dehydro-beta-L-rhamnose + NADPH + H+ (R02777, EC 1.1.1.133). Catalysed by dTDP-4-dehydrorhamnose reductase: E1742_01000, rfbD (E1742_12065), E1742_19480.

## Lipoic acid biosynthesis, plants and bacteria, octanoyl-ACP => dihydrolipoyl-E2/H (module M00881, complete in this genome)
Step 1: Octanoyl-[acp] <=> [Lipoyl-carrier protein E2]-N6-octanoyl-L-lysine. Octanoyl-[acp] + Lipoyl-carrier protein E2 <=> [Lipoyl-carrier protein E2]-N6-octanoyl-L-lysine + Acyl-carrier protein (R12427, EC 2.3.1.181). Catalysed by lipoyl(octanoyl) transferase: lipB (E1742_16430).
Step 2: [Lipoyl-carrier protein E2]-N6-octanoyl-L-lysine <=> Enzyme N6-(dihydrolipoyl)lysine. [Lipoyl-carrier protein E2]-N6-octanoyl-L-lysine + [Fe-S] cluster scaffold protein carrying a [4Fe-4S]2+ cluster + 2 S-Adenosyl-L-methionine + 2 Reduced [2Fe-2S] ferredoxin + 8 H+ <=> Enzyme N6-(dihydrolipoyl)lysine + [Fe-S] cluster scaffold protein + 2 Hydrogen sulfide + 4 Fe2+ + 2 L-Methionine + 2 5'-Deoxyadenosine + 2 Oxidized [2Fe-2S] ferredoxin (R12423, EC 2.8.1.8). Catalysed by lipoyl synthase: lipA (E1742_16435).
Step 3: From the substrate of step 1: Octanoyl-[acp] <=> [Glycine cleavage system H]-N6-octanoyl-L-lysine. Octanoyl-[acp] + Glycine cleavage system H <=> [Glycine cleavage system H]-N6-octanoyl-L-lysine + Acyl-carrier protein (R12428, EC 2.3.1.181). Catalysed by lipoyl(octanoyl) transferase: lipB.
Step 4: [Glycine cleavage system H]-N6-octanoyl-L-lysine <=> Dihydrolipoylprotein. [Glycine cleavage system H]-N6-octanoyl-L-lysine + [Fe-S] cluster scaffold protein carrying a [4Fe-4S]2+ cluster + 2 S-Adenosyl-L-methionine + 2 Reduced [2Fe-2S] ferredoxin + 8 H+ <=> Dihydrolipoylprotein + [Fe-S] cluster scaffold protein + 2 Hydrogen sulfide + 4 Fe2+ + 2 L-Methionine + 2 5'-Deoxyadenosine + 2 Oxidized [2Fe-2S] ferredoxin (R12424, EC 2.8.1.8). Catalysed by lipoyl synthase: lipA.

## Guanine ribonucleotide degradation, GMP => Urate (module M00959, complete in this genome)
Step 1: GMP <=> Guanosine. GMP + H2O <=> Guanosine + Orthophosphate (R01227, EC 3.1.3.5). Catalysed by 5'-nucleotidase: E1742_01730, E1742_21350; 5'/3'-nucleotidase: surE.
Step 2: Guanosine <=> Guanine. Guanosine + Orthophosphate <=> Guanine + alpha-D-Ribose 1-phosphate (R02147, EC 2.4.2.1). Catalysed by purine-nucleoside phosphorylase: xapA; purine-nucleoside/S-methyl-5'-thioadenosine phosphorylase / adenosine deaminase: pgeF.
Step 3: Guanine <=> Xanthine. Guanine + H2O <=> Xanthine + Ammonia (R01676, EC 3.5.4.3). Catalysed by guanine deaminase: guaD (E1742_21330).
Step 4: Xanthine <=> Urate. Reaction R02103 (E1742_01255, E1742_11320, E1742_11380, E1742_01250, E1742_11315, E1742_11385, xdhA, xdhB, E1742_01245, E1742_11310, paoA), as in step 7 of module M00958.

## UDP-GalNAcA biosynthesis, UDP-GlcNAc => UDP-GalNAcA (module M01036, complete in this genome)
Step 1: UDP-N-acetyl-alpha-D-glucosamine <=> UDP-N-acetyl-2-amino-2-deoxy-D-glucuronate. UDP-N-acetyl-alpha-D-glucosamine + 2 NAD+ + H2O <=> UDP-N-acetyl-2-amino-2-deoxy-D-glucuronate + 2 NADH + 2 H+ (R00421, EC 1.1.1.136). Catalysed by UDP-N-acetyl-D-glucosamine/UDP-N-acetyl-D-galactosamine dehydrogenase: E1742_15225.
Step 2: UDP-N-acetyl-2-amino-2-deoxy-D-glucuronate <=> UDP-N-acetyl-D-galactosaminuronic acid (R08706, EC 5.1.3.45). Catalysed by UDP-N-acetylglucosamine/UDP-N-acetyl-alpha-D-glucosaminouronate 4-epimerase: E1742_15220.
Step 3: From the substrate of step 1: UDP-N-acetyl-alpha-D-glucosamine <=> UDP-N-acetyl-D-galactosamine (R00418, EC 5.1.3.7). Catalysed by UDP-N-acetylglucosamine/UDP-N-acetyl-alpha-D-glucosaminouronate 4-epimerase: E1742_15220.
Step 4: UDP-N-acetyl-D-galactosamine <=> UDP-N-acetyl-D-galactosaminuronic acid. UDP-N-acetyl-D-galactosamine + 2 NAD+ + H2O <=> UDP-N-acetyl-D-galactosaminuronic acid + 2 NADH + 2 H+ (R06894, EC 1.1.1.-). Catalysed by UDP-N-acetyl-D-glucosamine/UDP-N-acetyl-D-galactosamine dehydrogenase: E1742_15225.

## UDP-MurNAc biosynthesis, anhMurNAc => UDP-MurNAc (module M00996, complete in this genome)
Step 1: 1,6-Anhydro-N-acetyl-beta-muramate <=> N-Acetylmuramic acid 6-phosphate. ATP + 1,6-Anhydro-N-acetyl-beta-muramate + H2O <=> ADP + N-Acetylmuramic acid 6-phosphate (R12755, EC 2.7.1.170). Catalysed by anhydro-N-acetylmuramic acid kinase: E1742_20350.
Step 2: N-Acetylmuramic acid 6-phosphate <=> N-Acetylmuramate. N-Acetylmuramic acid 6-phosphate + H2O <=> N-Acetylmuramate + Orthophosphate (R11785, EC 3.1.3.105). Catalysed by N-acetyl-D-muramate 6-phosphate phosphatase: E1742_22905.
Step 3: N-Acetylmuramate <=> N-Acetylmuramic acid alpha-1-phosphate. N-Acetylmuramate + ATP <=> N-Acetylmuramic acid alpha-1-phosphate + ADP (R11024, EC 2.7.1.221). Catalysed by N-acetylmuramate 1-kinase: E1742_14205.
Step 4: N-Acetylmuramic acid alpha-1-phosphate <=> UDP-N-acetylmuramate. N-Acetylmuramic acid alpha-1-phosphate + UTP <=> UDP-N-acetylmuramate + Diphosphate (R11025, EC 2.7.7.99). Catalysed by N-acetyl-alpha-D-muramate 1-phosphate uridylyltransferase: E1742_14210.

## Serine biosynthesis, glycerate-3P => serine (module M00020, complete in this genome)
Step 1: 3-Phospho-D-glycerate <=> 3-Phosphonooxypyruvate. 3-Phospho-D-glycerate + NAD+ <=> 3-Phosphonooxypyruvate + NADH + H+ (R01513, EC 1.1.1.95). Catalysed by D-3-phosphoglycerate dehydrogenase / 2-oxoglutarate reductase: E1742_17190.
Step 2: 3-Phosphonooxypyruvate <=> O-Phospho-L-serine. O-Phospho-L-serine + 2-Oxoglutarate <=> 3-Phosphonooxypyruvate + L-Glutamate (R04173, EC 2.6.1.52). Catalysed by phosphoserine aminotransferase: serC (E1742_22930).
Step 3: O-Phospho-L-serine <=> L-Serine. O-Phospho-L-serine + H2O <=> L-Serine + Orthophosphate (R00582, EC 3.1.3.3). Catalysed by phosphoserine phosphatase: serB (E1742_01720).

## Phenylalanine biosynthesis, chorismate => phenylpyruvate => phenylalanine (module M00024, complete in this genome)
Step 1: Chorismate <=> Prephenate (R01715, EC 5.4.99.5). Catalysed by chorismate mutase / prephenate dehydratase: pheA (E1742_22935).
Step 2: Prephenate <=> Phenylpyruvate. Prephenate <=> Phenylpyruvate + H2O + CO2 (R01373, EC 4.2.1.51). Catalysed by chorismate mutase / prephenate dehydratase: pheA.
Step 3: Phenylpyruvate <=> L-Phenylalanine. L-Phenylalanine + 2-Oxoglutarate <=> Phenylpyruvate + L-Glutamate (R00694, EC 2.6.1.57, 2.6.1.9). Catalysed by histidinol-phosphate aminotransferase: E1742_16850, E1742_22940; aromatic-amino-acid transaminase: E1742_08140.

## Proline biosynthesis, glutamate => proline (module M00015, complete in this genome)
Step 1: L-Glutamate <=> L-Glutamyl 5-phosphate. ATP + L-Glutamate <=> ADP + L-Glutamyl 5-phosphate (R00239, EC 2.7.2.11). Catalysed by glutamate 5-kinase: E1742_21750.
Step 2: L-Glutamyl 5-phosphate <=> L-Glutamate 5-semialdehyde. L-Glutamate 5-semialdehyde + Orthophosphate + NADP+ <=> L-Glutamyl 5-phosphate + NADPH + H+ (R03313, EC 1.2.1.41). Catalysed by glutamate-5-semialdehyde dehydrogenase: E1742_14085.
Step 3: L-Glutamate 5-semialdehyde <=> (S)-1-Pyrroline-5-carboxylate. L-Glutamate 5-semialdehyde <=> (S)-1-Pyrroline-5-carboxylate + H2O (R03314). Non-enzymatic.
Step 4: (S)-1-Pyrroline-5-carboxylate <=> L-Proline. L-Proline + NADP+ <=> (S)-1-Pyrroline-5-carboxylate + NADPH + H+ (R01251, EC 1.5.1.2). Catalysed by pyrroline-5-carboxylate reductase: E1742_20640.

## UDP-Glc biosynthesis, Glc => UDP-Glc (module M00549, complete in this genome)
Step 1: alpha-D-Glucose <=> alpha-D-Glucose 6-phosphate. Reaction R01786 (E1742_10755, E1742_22000), as in step 1 of module M00001.
Step 2: alpha-D-Glucose 6-phosphate <=> D-Glucose 1-phosphate. D-Glucose 1-phosphate <=> alpha-D-Glucose 6-phosphate (R00959, EC 5.4.2.2). Catalysed by phosphoglucomutase: E1742_10785; phosphomannomutase / phosphoglucomutase: E1742_12050.
Step 3: D-Glucose 1-phosphate <=> UDP-glucose. UTP + D-Glucose 1-phosphate <=> Diphosphate + UDP-glucose (R00289, EC 2.7.7.9). Catalysed by UTP--glucose-1-phosphate uridylyltransferase: galU (E1742_04955).

## Phosphatidylethanolamine (PE) biosynthesis, PA => PS => PE (module M00093, complete in this genome)
Step 1: Phosphatidate <=> CDP-diacylglycerol. CTP + Phosphatidate <=> Diphosphate + CDP-diacylglycerol (R01799, EC 2.7.7.41). Catalysed by phosphatidate cytidylyltransferase: E1742_04870.
Step 2: CDP-diacylglycerol <=> Phosphatidylserine. CDP-diacylglycerol + L-Serine <=> CMP + Phosphatidylserine (R01800, EC 2.7.8.8). Catalysed by CDP-diacylglycerol---serine O-phosphatidyltransferase: pssA (E1742_07790), pssA (E1742_17580).
Step 3: Phosphatidylserine <=> Phosphatidylethanolamine. Phosphatidylserine <=> Phosphatidylethanolamine + CO2 (R02055, EC 4.1.1.65). Catalysed by phosphatidylserine decarboxylase: psd (E1742_00660).

## Arginine biosynthesis, ornithine => arginine (module M00844, complete in this genome)
Step 1: Carbamoyl phosphate + L-Ornithine <=> L-Citrulline. Carbamoyl phosphate + L-Ornithine <=> Orthophosphate + L-Citrulline (R01398, EC 2.1.3.3). Catalysed by ornithine carbamoyltransferase: argF (E1742_23975).
Step 2: L-Citrulline + L-Aspartate <=> N-(L-Arginino)succinate. ATP + L-Citrulline + L-Aspartate <=> AMP + Diphosphate + N-(L-Arginino)succinate (R01954, EC 6.3.4.5). Catalysed by argininosuccinate synthase: E1742_23970.
Step 3: N-(L-Arginino)succinate <=> L-Arginine + Fumarate. N-(L-Arginino)succinate <=> Fumarate + L-Arginine (R01086, EC 4.3.2.1). Catalysed by argininosuccinate lyase: argH (E1742_12615).

## GDP-Man biosynthesis, Fru-6P => GDP-Man (module M01000, complete in this genome)
Step 1: D-Fructose 6-phosphate <=> D-Mannose 6-phosphate. D-Mannose 6-phosphate <=> D-Fructose 6-phosphate (R00772, EC 5.3.1.8). Catalysed by mannose-1-phosphate guanylyltransferase / mannose-6-phosphate isomerase: E1742_23475.
Step 2: D-Mannose 6-phosphate <=> D-Mannose 1-phosphate (R01818, EC 5.4.2.8). Catalysed by phosphomannomutase / phosphoglucomutase: E1742_12050.
Step 3: D-Mannose 1-phosphate <=> GDP-mannose. GTP + D-Mannose 1-phosphate <=> Diphosphate + GDP-mannose (R00885, EC 2.7.7.13). Catalysed by mannose-1-phosphate guanylyltransferase: E1742_23470; mannose-1-phosphate guanylyltransferase / mannose-6-phosphate isomerase: E1742_23475.

## GDP-6-deoxy-Tal biosynthesis, GDP-Man => GDP-6-deoxy-Tal (module M01019, complete in this genome)
Step 1: GDP-mannose <=> GDP-4-dehydro-6-deoxy-D-mannose. GDP-mannose <=> GDP-4-dehydro-6-deoxy-D-mannose + H2O (R00888, EC 4.2.1.47). Catalysed by GDPmannose 4,6-dehydratase: gmd (E1742_13170).
Step 2: GDP-4-dehydro-6-deoxy-D-mannose <=> GDP-6-deoxy-D-talose. GDP-6-deoxy-D-talose + NAD+ <=> GDP-4-dehydro-6-deoxy-D-mannose + NADH + H+ (R03396, EC 1.1.1.135). Catalysed by GDP-6-deoxy-D-talose 4-dehydrogenase: E1742_13165. Alternatively: GDP-6-deoxy-D-talose + NADP+ <=> GDP-4-dehydro-6-deoxy-D-mannose + NADPH + H+ (R03398, EC 1.1.1.135). Catalysed by GDP-6-deoxy-D-talose 4-dehydrogenase: E1742_13165.

## Cysteine biosynthesis, serine => cysteine (module M00021, complete in this genome)
Step 1: L-Serine <=> O-Acetyl-L-serine. L-Serine + Acetyl-CoA <=> O-Acetyl-L-serine + CoA (R00586, EC 2.3.1.30). Catalysed by serine O-acetyltransferase: E1742_05875, E1742_23330, cysE (E1742_25900).
Step 2: O-Acetyl-L-serine + Hydrogen sulfide <=> L-Cysteine. O-Acetyl-L-serine + Hydrogen sulfide <=> L-Cysteine + Acetate (R00897, EC 2.5.1.47). Catalysed by cysteine synthase: cysK (E1742_13240).

## GABA biosynthesis, eukaryotes, putrescine => GABA (module M00135, complete in this genome)
Step 1: Putrescine <=> N-Acetylputrescine. Reaction R01156. No gene is listed for this step.
Step 2: N-Acetylputrescine <=> N4-Acetylaminobutanal. N-Acetylputrescine + H2O + Oxygen <=> N4-Acetylaminobutanal + Ammonia + Hydrogen peroxide (R04025, EC 1.4.3.4). Catalysed by monoamine oxidase: E1742_19355.
Step 3: N4-Acetylaminobutanal <=> 4-Acetamidobutanoate. N4-Acetylaminobutanal + NAD+ + H2O <=> 4-Acetamidobutanoate + NADH + H+ (R05050, EC 1.2.1.3). Catalysed by aldehyde dehydrogenase (NAD+): E1742_21450.
Step 4: 4-Acetamidobutanoate <=> 4-Aminobutanoate. Reaction R01987. No gene is listed for this step.

## Glutathione biosynthesis, glutamate => glutathione (module M00118, complete in this genome)
Step 1: L-Glutamate <=> gamma-L-Glutamyl-L-cysteine. ATP + L-Glutamate + L-Cysteine <=> ADP + Orthophosphate + gamma-L-Glutamyl-L-cysteine (R00894, EC 6.3.2.2). Catalysed by glutamate---cysteine ligase: E1742_15465, gshA (E1742_19980); glutamate---cysteine ligase / carboxylate-amine ligase: E1742_06120.
Step 2: gamma-L-Glutamyl-L-cysteine <=> Glutathione. ATP + gamma-L-Glutamyl-L-cysteine + Glycine <=> ADP + Orthophosphate + Glutathione (R00497, EC 6.3.2.3). Catalysed by glutathione synthase: gshB (E1742_19985).

## Proline degradation, proline => glutamate (module M00970, complete in this genome)
Step 1: L-Proline <=> (S)-1-Pyrroline-5-carboxylate. L-Proline + Quinone <=> (S)-1-Pyrroline-5-carboxylate + Hydroquinone (R01253, EC 1.5.5.2). Catalysed by RHH-type transcriptional regulator, proline utilization regulon repressor / proline dehydrogenase / delta 1-pyrroline-5-carboxylate dehydrogenase: putA (E1742_15945).
Step 2: (S)-1-Pyrroline-5-carboxylate <=> L-Glutamate 5-semialdehyde. L-Glutamate 5-semialdehyde <=> (S)-1-Pyrroline-5-carboxylate + H2O (R03314). Non-enzymatic.
Step 3: L-Glutamate 5-semialdehyde <=> L-Glutamate. L-Glutamate 5-semialdehyde + NADP+ + H2O <=> L-Glutamate + NADPH + H+ (R13148, EC 1.2.1.88). Catalysed by RHH-type transcriptional regulator, proline utilization regulon repressor / proline dehydrogenase / delta 1-pyrroline-5-carboxylate dehydrogenase: putA.

## beta-Oxidation (module M00087, partly present)
Step 1: Palmitoyl-CoA <=> trans-Hexadec-2-enoyl-CoA. Palmitoyl-CoA + FAD <=> trans-Hexadec-2-enoyl-CoA + FADH2 (R01279, EC 1.3.8.7). Catalysed by acyl-CoA dehydrogenase: E1742_01385, E1742_14745, E1742_23320.
Step 2: trans-Hexadec-2-enoyl-CoA <=> (S)-3-Hydroxyhexadecanoyl-CoA. Reaction R04738. No gene is listed for this step.
Step 3: (S)-3-Hydroxyhexadecanoyl-CoA <=> 3-Oxopalmitoyl-CoA. (S)-3-Hydroxyhexadecanoyl-CoA + NAD+ <=> 3-Oxopalmitoyl-CoA + NADH + H+ (R04737, EC 1.1.1.35). Catalysed by 3-hydroxyacyl-CoA dehydrogenase: E1742_03065, E1742_19095.
Step 4: 3-Oxopalmitoyl-CoA <=> Tetradecanoyl-CoA + Acetyl-CoA. Tetradecanoyl-CoA + Acetyl-CoA <=> CoA + 3-Oxopalmitoyl-CoA (R03991, EC 2.3.1.16). Catalysed by acetyl-CoA acyltransferase: E1742_19100.
Step 5: Tetradecanoyl-CoA <=> trans-Tetradec-2-enoyl-CoA. Tetradecanoyl-CoA + FAD <=> trans-Tetradec-2-enoyl-CoA + FADH2 (R03990, EC 1.3.8.7). Catalysed by acyl-CoA dehydrogenase: E1742_01385, E1742_14745, E1742_23320.
Step 6: trans-Tetradec-2-enoyl-CoA <=> (S)-3-Hydroxytetradecanoyl-CoA. Reaction R04740. No gene is listed for this step.
Step 7: (S)-3-Hydroxytetradecanoyl-CoA <=> 3-Oxotetradecanoyl-CoA. (S)-3-Hydroxytetradecanoyl-CoA + NAD+ <=> 3-Oxotetradecanoyl-CoA + NADH (R04739, EC 1.1.1.35). Catalysed by 3-hydroxyacyl-CoA dehydrogenase: E1742_03065, E1742_19095.
Step 8: 3-Oxotetradecanoyl-CoA <=> Lauroyl-CoA + Acetyl-CoA. Lauroyl-CoA + Acetyl-CoA <=> CoA + 3-Oxotetradecanoyl-CoA (R03858, EC 2.3.1.16). Catalysed by acetyl-CoA acyltransferase: E1742_19100.
Step 9: Lauroyl-CoA <=> 2-trans-Dodecenoyl-CoA. Lauroyl-CoA + FAD <=> 2-trans-Dodecenoyl-CoA + FADH2 (R03857, EC 1.3.8.7). Catalysed by acyl-CoA dehydrogenase: E1742_01385, E1742_14745, E1742_23320.
Step 10: 2-trans-Dodecenoyl-CoA <=> (S)-3-Hydroxydodecanoyl-CoA. Reaction R04170. No gene is listed for this step.
Step 11: (S)-3-Hydroxydodecanoyl-CoA <=> 3-Oxododecanoyl-CoA. (S)-3-Hydroxydodecanoyl-CoA + NAD+ <=> 3-Oxododecanoyl-CoA + NADH + H+ (R04741, EC 1.1.1.35). Catalysed by 3-hydroxyacyl-CoA dehydrogenase: E1742_03065, E1742_19095.
Step 12: 3-Oxododecanoyl-CoA <=> Decanoyl-CoA + Acetyl-CoA. Decanoyl-CoA + Acetyl-CoA <=> CoA + 3-Oxododecanoyl-CoA (R04742, EC 2.3.1.16). Catalysed by acetyl-CoA acyltransferase: E1742_19100.
Step 13: Decanoyl-CoA <=> trans-Dec-2-enoyl-CoA. Decanoyl-CoA + FAD <=> trans-Dec-2-enoyl-CoA + FADH2 (R04754, EC 1.3.8.7). Catalysed by acyl-CoA dehydrogenase: E1742_01385, E1742_14745, E1742_23320.
Step 14: trans-Dec-2-enoyl-CoA <=> (S)-Hydroxydecanoyl-CoA. Reaction R04744. No gene is listed for this step.
Step 15: (S)-Hydroxydecanoyl-CoA <=> 3-Oxodecanoyl-CoA. (S)-Hydroxydecanoyl-CoA + NAD+ <=> 3-Oxodecanoyl-CoA + NADH + H+ (R04743, EC 1.1.1.35). Catalysed by 3-hydroxyacyl-CoA dehydrogenase: E1742_03065, E1742_19095.
Step 16: 3-Oxodecanoyl-CoA <=> Octanoyl-CoA + Acetyl-CoA. Octanoyl-CoA + Acetyl-CoA <=> CoA + 3-Oxodecanoyl-CoA (R03778, EC 2.3.1.16). Catalysed by acetyl-CoA acyltransferase: E1742_19100.
Step 17: Octanoyl-CoA <=> trans-Oct-2-enoyl-CoA. Octanoyl-CoA + FAD <=> trans-Oct-2-enoyl-CoA + FADH2 (R03777, EC 1.3.8.7). Catalysed by acyl-CoA dehydrogenase: E1742_01385, E1742_14745, E1742_23320.
Step 18: trans-Oct-2-enoyl-CoA <=> (S)-3-Hydroxyoctanoyl-CoA. Reaction R04746. No gene is listed for this step.
Step 19: (S)-3-Hydroxyoctanoyl-CoA <=> 3-Oxooctanoyl-CoA. (S)-3-Hydroxyoctanoyl-CoA + NAD+ <=> 3-Oxooctanoyl-CoA + NADH + H+ (R04745, EC 1.1.1.35). Catalysed by 3-hydroxyacyl-CoA dehydrogenase: E1742_03065, E1742_19095.
Step 20: 3-Oxooctanoyl-CoA <=> Hexanoyl-CoA + Acetyl-CoA. Hexanoyl-CoA + Acetyl-CoA <=> CoA + 3-Oxooctanoyl-CoA (R04747, EC 2.3.1.16). Catalysed by acetyl-CoA acyltransferase: E1742_19100.
Step 21: Hexanoyl-CoA <=> trans-Hex-2-enoyl-CoA. Hexanoyl-CoA + FAD <=> trans-Hex-2-enoyl-CoA + FADH2 (R04751, EC 1.3.8.1, 1.3.8.7). Catalysed by butyryl-CoA dehydrogenase: E1742_16700; acyl-CoA dehydrogenase: E1742_01385, E1742_14745, E1742_23320.
Step 22: trans-Hex-2-enoyl-CoA <=> (S)-Hydroxyhexanoyl-CoA. Reaction R04749. No gene is listed for this step.
Step 23: (S)-Hydroxyhexanoyl-CoA <=> 3-Oxohexanoyl-CoA. (S)-Hydroxyhexanoyl-CoA + NAD+ <=> 3-Oxohexanoyl-CoA + NADH + H+ (R04748, EC 1.1.1.35). Catalysed by 3-hydroxyacyl-CoA dehydrogenase: E1742_03065, E1742_19095.
Step 24: 3-Oxohexanoyl-CoA <=> Butanoyl-CoA + Acetyl-CoA. Acetyl-CoA + Butanoyl-CoA <=> CoA + 3-Oxohexanoyl-CoA (R01177, EC 2.3.1.16, 2.3.1.9). Catalysed by acetyl-CoA C-acetyltransferase: E1742_02680, E1742_13035, E1742_15400, E1742_16710; acetyl-CoA acyltransferase: E1742_19100.
Step 25: Butanoyl-CoA <=> Crotonoyl-CoA. Butanoyl-CoA + FAD <=> FADH2 + Crotonoyl-CoA (R01175, EC 1.3.8.1, 1.3.8.7). Catalysed by butyryl-CoA dehydrogenase: E1742_16700; acyl-CoA dehydrogenase: E1742_01385, E1742_14745, E1742_23320.
Step 26: Crotonoyl-CoA <=> (S)-3-Hydroxybutanoyl-CoA. Reaction R03026. No gene is listed for this step.
Step 27: (S)-3-Hydroxybutanoyl-CoA <=> Acetoacetyl-CoA. (S)-3-Hydroxybutanoyl-CoA + NAD+ <=> Acetoacetyl-CoA + NADH + H+ (R01975, EC 1.1.1.35). Catalysed by 3-hydroxyacyl-CoA dehydrogenase: E1742_03065, E1742_19095.
Step 28: Acetoacetyl-CoA <=> Acetyl-CoA. 2 Acetyl-CoA <=> CoA + Acetoacetyl-CoA (R00238, EC 2.3.1.16, 2.3.1.9). Catalysed by acetyl-CoA C-acetyltransferase: E1742_02680, E1742_13035, E1742_15400, E1742_16710; acetyl-CoA acyltransferase: E1742_19100.

## KDO2-lipid A biosynthesis, Raetz pathway, LpxL-LpxM type (module M00060, partly present)
Step 1: UDP-N-acetyl-alpha-D-glucosamine <=> UDP-3-O-(3-hydroxytetradecanoyl)-N-acetylglucosamine. (3R)-3-Hydroxytetradecanoyl-[acyl-carrier protein] + UDP-N-acetyl-alpha-D-glucosamine <=> Acyl-carrier protein + UDP-3-O-(3-hydroxytetradecanoyl)-N-acetylglucosamine (R04567, EC 2.3.1.129). Catalysed by UDP-N-acetylglucosamine acyltransferase: lpxA (E1742_04835).
